Cardiolipin Biosynthesis CL(20:2(11Z,14Z)/14:0/14:0/14:0) (SMP0228834)

Organism: Homo sapiens
Category: Metabolite Pathway / Metabolic

Reactions among these elements:
1. Dihydroxyacetone phosphate + NADH => Glycerol 3-phosphate + NAD; catalysed by Glycerol-3-phosphate dehydrogenase [NAD(+)], cytoplasmic (GPD1)
2. Eicosadienoyl-CoA + Glycerol 3-phosphate => Coenzyme A + LysoPA(20:2(11Z,14Z)/0:0); catalysed by Glycerol-3-phosphate acyltransferase (GPAM)

Proteins:
Glycerol-3-phosphate dehydrogenase [NAD(+)], cytoplasmic (GPD1, P21695); 1-Acyl-sn-glycerol-3-phosphate acyltransferase epsilon (AGPAT5, Q9NUQ2); Phosphatidate cytidylyltransferase 2 (CDS2, O95674); CDP-diacylglycerol--glycerol-3-phosphate 3-phosphatidyltransferase, mitochondrial (PGS1, Q32NB8); Phosphatidylglycerophosphatase and protein-tyrosine phosphatase 1 (PTPMT1, Q8WUK0); Cardiolipin synthase (CRLS1, Q9UJA2)

Metabolites:
CDP-DG(14:0/14:0); Cytidine monophosphate; Cytidine triphosphate; Dihydroxyacetone phosphate; Eicosadienoyl-CoA; Glycerol 3-phosphate; LysoPA(20:2(11Z,14Z)/0:0); NAD; NADH; PA(20:2(11Z,14Z)/14:0); PG(16:0/16:0); Tetradecanoyl-CoA 

Description:
Cardiolipin (CL) is an important component of the inner mitochondrial membrane where it constitutes about 20% of the total lipid composition. It is essential for the optimal function of numerous enzymes that are involved in mitochondrial energy metabolism (Wikipedia). Cardiolipin biosynthesis occurs mainly in the mitochondria, but there also exists an alternative synthesis route for CDP-diacylglycerol that takes place in the endoplasmic reticulum. This second route may supplement this pathway. All membrane-localized enzymes are coloured dark green in the image. First, dihydroxyacetone phosphate (or glycerone phosphate) from glycolysis is used by the cytosolic enzyme glycerol-3-phosphate dehydrogenase [NAD(+)] to synthesize sn-glycerol 3-phosphate. Second, the mitochondrial outer membrane enzyme glycerol-3-phosphate acyltransferase esterifies an acyl-group to the sn-1 position of sn-glycerol 3-phosphate to form 1-acyl-sn-glycerol 3-phosphate (lysophosphatidic acid or LPA). Third, the enzyme 1-acyl-sn-glycerol-3-phosphate acyltransferase converts LPA into phosphatidic acid (PA or 1,2-diacyl-sn-glycerol 3-phosphate) by esterifying an acyl-group to the sn-2 position of the glycerol backbone. PA is then transferred to the inner mitochondrial membrane to continue cardiolipin synthesis. Fourth, magnesium-dependent phosphatidate cytidylyltransferase catalyzes the conversion of PA into CDP-diacylglycerol. Fifth, CDP-diacylglycerol--glycerol-3-phosphate 3-phosphatidyltransferase synthesizes phosphatidylglycerophosphate (PGP). Sixth, phosphatidylglycerophosphatase and protein-tyrosine phosphatase dephosphorylates PGP to form phosphatidylglycerol (PG). Last, cardiolipin synthase catalyzes the synthesis of cardiolipin by transferring a phosphatidyl group from a second CDP-diacylglycerol to PG. It requires a divalent metal cation cofactor.

References:
PMID 16678169, PMID 21173190, PMID 22409430, PMID 16460752, PMID 24549054, PMID 7772607, PMID 14702039, PMID 17974005